A KEGG organism pathway
Organism: Corynebacterium sp. Z-1 (Prokaryotes > Bacteria > Actinomycetota > Corynebacterium)
Derived from the reference map by orthology, which does not show that the pathway is active here.
Only part of this genome's gene assignments is listed here.

Reactions
Glycerone phosphate => D-Glyceraldehyde 3-phosphate. D-Glyceraldehyde 3-phosphate <=> Glycerone phosphate (R01015, EC 5.3.1.1). Catalysed by triosephosphate isomerase (TIM): tpiA (RIU96_08625).
1D-myo-Inositol 3-phosphate => 1-Phosphatidyl-1D-myo-inositol 3-phosphate. 1D-myo-Inositol 3-phosphate + CDP-diacylglycerol <=> 1-Phosphatidyl-1D-myo-inositol 3-phosphate + CMP (R13328, EC 2.7.8.-). Catalysed by phosphatidylinositol phosphate synthase: RIU96_08995.

The pathway described above: Inositol phosphate metabolism - Corynebacterium sp. Z-1
KEGG pathway core00562
Class: Metabolism > Carbohydrate metabolism
